AGORA2 Salmonella enterica subsp enterica serovar Typhimurium str STm12: Zeatin biosynthesis
Organism: Salmonella enterica subsp enterica serovar Typhimurium str STm12
3 reactions and 3 genes.

1. 2-Isopentenyl-diphosphate:ATP delta2-isopentenyltransferase
   ATP + Dimethylallyl diphosphate + H+ ⇌ Isopentenyladenosine-5-triphosphate + Diphosphate  (cytosol)
   Genes: B580_RS34095 or WP_000764711.1

2. O-Acetyl-L-serine acetate-lyase (adding N6-substituted adenine)
   O-Acetyl-L-serine + trans-Zeatin ⇌ Acetate + H+ + Lupinate  (cytosol)
   Genes: WP_001109234.1

3. 2-Isopentenyl-diphosphate:ADP delta2-isopentenyltransferase
   ADP + Dimethylallyl diphosphate + H+ ⇌ Isopnetenyladenosine-5-diphosphate + Diphosphate  (cytosol)
   Genes: B580_RS34095 or WP_000764711.1

Genes: B580_RS34095, WP_000764711.1, WP_001109234.1